Pathway: Folate transport and metabolism - Alteromonas mediterranea UM4b
KEGG pathway amad04981
Organism: Alteromonas mediterranea UM4b (Prokaryotes > Bacteria > other Gammaproteobacteria > Alteromonas)
Projected from a reference pathway through KEGG orthologs, so not all of it need apply to this organism.
Class: Organismal Systems > Digestive system

Genes:
  I636_02965: dihydrofolate reductase type I, trimethoprim resistance [K00287; EC 1.5.1.3]
  glyA (I636_12980): serine hydroxymethyltransferase [K00600; EC 2.1.2.1]
  I636_03075: thymidylate synthase [K00560; EC 2.1.1.45]
  I636_05425: B12-dependent methionine synthase [K00548; EC 2.1.1.13]
